BiGGr 562_33717: Glycine and Serine Metabolism
Organism: Escherichia coli (genome 562.33717)
18 reactions and 20 genes.
The model file names no subsystems; reactions are grouped by the subsystem or pathway that their identifiers have in BiGG, VMH, KEGG or MetaCyc, so a group may be only a fragment of its pathway.

reaction | equation | compartment | EC | gene rule | PMID
THRD: L-threonine dehydrogenase | NAD(1-) + L-threonine zwitterion => L-2-amino-3-oxobutanoic acid + hydron + NADH(2-) | cytosol | 1.1.1.103 | GPCPAJDF_00128 or GPCPAJDF_00156 | -
GLYAT: glycine C-acetyltransferase | acetyl-CoA(4-) + glycine <=> L-2-amino-3-oxobutanoic acid + coenzyme A(4-) | cytosol | 2.3.1.29, 2.3.1.37 | GPCPAJDF_00127 | -
AHGDx: (S)-alpha-hydroxyglutarate dehydrogenase | (S)-2-hydroxyglutarate(2-) + NAD(1-) <=> 2-oxoglutarate(2-) + hydron + NADH(2-) | cytosol | 1.1.1.272, 1.1.1.399, 1.1.1. | GPCPAJDF_00832 | -
ARHGDx: (R)-alpha-hydroxyglutarate dehydrogenase | NAD(1-) + (R)-2-hydroxyglutarate(2-) <=> 2-oxoglutarate(2-) + hydron + NADH(2-) | cytosol | - | GPCPAJDF_00832 | -
LSERDHr: L-serine dehydrogenase | NADP(3-) + L-serine <=> L-3-oxoalanine zwitterion + hydron + NADPH(4-) | cytosol | 1.1.1.276 | GPCPAJDF_02205 | -
DSERDHr: D-serine dehydrogenase | NADP(3-) + D-serine <=> L-3-oxoalanine zwitterion + hydron + NADPH(4-) | cytosol | - | GPCPAJDF_02205 | -
GLYCK2: glycerate kinase | ATP(4-) + D-glycerate => 2-phosphonato-D-glycerate(3-) + ADP(3-) + hydron | cytosol | 2.7.1.165, 2.7.1.31 | GPCPAJDF_00631 | -
PSP_Lpp: phospho-L-serine phosphatase (periplasmic) | H2O + O-phosphonato-L-serine(2-) => phosphate + L-serine | periplasm | 3.1.3.3 | GPCPAJDF_04072 or GPCPAJDF_03363 | -
SARCOX: sarcosine oxidase | H2O + dioxygen + sarcosine => formaldehyde + glycine + hydrogen peroxide | cytosol | 1.5.3.1 | GPCPAJDF_02690 | -
GHMT2r: glycine hydroxymethyltransferase, reversible | L-serine + (6S)-5,6,7,8-tetrahydrofolate(2-) <=> glycine + H2O + (6R)-5,10-methylenetetrahydrofolate(2-) | cytosol | 2.1.2.1 | GPCPAJDF_01188 | -
4HTHRA: 4-hydroxy-L-threonine aldolase | 4-hydroxy-L-threonine <=> (Z)-1,2-ethenediol + glycine | cytosol | - | GPCPAJDF_02877 | -
MTRPOX: N-methyltryptophan oxidase | 3-(1H-indol-3-yl)-2-(methylamino)propanoic acid + H2O + dioxygen => formaldehyde + hydrogen peroxide + L-tryptophan zwitterion | cytosol | 1.5.3.2 | GPCPAJDF_02690 | -
PGCD: phosphoglycerate dehydrogenase | 3-phosphonato-D-glycerate(3-) + NAD(1-) => 3-phosphonatooxypyruvate(3-) + hydron + NADH(2-) | cytosol | 1.1.1.95 | GPCPAJDF_00832 | -
PSERT: phosphoserine transaminase | 3-phosphonatooxypyruvate(3-) + L-glutamate(1-) => 2-oxoglutarate(2-) + O-phosphonato-L-serine(2-) | cytosol | 2.6.1.52 | GPCPAJDF_02840 | -
PSP_L: phosphoserine phosphatase (L-serine) | H2O + O-phosphonato-L-serine(2-) => phosphate + L-serine | cytosol | 3.1.3.3 | GPCPAJDF_03730 | -
SERD_L: L-serine deaminase | L-serine => ammonium + pyruvate | cytosol | 4.3.1.15, 4.3.1.17, 4.3.1.19 | GPCPAJDF_00640 or GPCPAJDF_01928 or GPCPAJDF_00948 or GPCPAJDF_00034 or GPCPAJDF_00635 | -
SERD_D: D-serine deaminase | D-serine => ammonium + pyruvate | cytosol | 4.3.1.18 | GPCPAJDF_01369 | -
SHGO: S-2-hydroxyglutarate oxidase | (S)-2-hydroxyglutarate(2-) + dioxygen => 2-oxoglutarate(2-) + hydrogen peroxide | cytosol | - | GPCPAJDF_01087 | -

Genes: GPCPAJDF_00640, GPCPAJDF_01928, GPCPAJDF_00948, GPCPAJDF_00034, GPCPAJDF_00635, GPCPAJDF_00128, GPCPAJDF_00156, GPCPAJDF_01188, GPCPAJDF_00127, GPCPAJDF_00631, GPCPAJDF_02840, GPCPAJDF_03730, GPCPAJDF_00832, GPCPAJDF_04072, GPCPAJDF_03363, GPCPAJDF_02690, GPCPAJDF_01369, GPCPAJDF_02205, GPCPAJDF_01087, GPCPAJDF_02877